One subsystem of AGORA2 Acinetobacter baumannii AB307 0294, a genome-scale metabolic model of Acinetobacter baumannii AB307 0294, version 2.01: 30 reactions and 11 genes.

1. 3-deoxy-D-manno-octulosonic-acid 8-phosphate synthease, reversible, EC 2.5.1.55
   D-Arabinose 5-phosphate + H2O + Phosphoenolpyruvate <=> 3-Deoxy-D-manno-octulosonate 8-phosphate + phosphate  (cytosol)
   Genes: ABBFA_RS07730

2. 3-deoxy-manno-octulosonate-8-phosphatase, EC 3.1.3.45
   H2O + 3-Deoxy-D-manno-octulosonate 8-phosphate => 3-Deoxy-D-manno-2-octulosonate + phosphate  (cytosol)
   Genes: ABBFA_RS11375

3. 3-deoxy-manno-octulosonate cytidylyltransferase, EC 2.7.7.38
   CTP + 3-Deoxy-D-manno-2-octulosonate => CMP-3-deoxy-D-manno-octulosonate + Diphosphate  (cytosol)
   Genes: ABBFA_RS09510

4. 3-deoxy-D-manno-octulosonic acid transferase, EC 2.4.99.13
   CMP-3-deoxy-D-manno-octulosonate + KDO-lipid IV(A) <=> CMP + H+ + KDO(2)-lipid IV(A)  (cytosol)

5. Endotoxin Synthesis (lauroyl transferase), EC 2.3.1.-
   Dodecanoyl-ACP (n-C12:0ACP) + KDO(2)-lipid IV(A) => acyl carrier protein + KDO(2)-lipid IV(A) with laurate  (cytosol)
   Genes: ABBFA_RS04350 or ABBFA_RS11285 or ABBFA_RS15400

6. Endotoxin Synthesis (myristoyl transferase), EC 2.3.1.-
   KDO(2)-lipid IV(A) with laurate + Myristoyl-ACP (n-C14:0ACP) => acyl carrier protein + KDO(2)-lipid (A)  (cytosol)

7. heptosyltransferase I (LPS core synthesis), EC 2.4.1.-
   ADP-L-glycero-D-manno-heptose + KDO(2)-lipid (A) => ADP + H+ + heptosyl-kdo2-lipidA  (cytosol)

8. heptosyltransferase II (LPS core synthesis), EC 2.4.1.-
   ADP-L-glycero-D-manno-heptose + heptosyl-kdo2-lipidA => ADP + H+ + heptosyl-heptosyl-kdo2-lipidA  (cytosol)

9. LPS heptose kinase I (LPS core synthesis), EC 2.7.1.166
   ATP + heptosyl-heptosyl-kdo2-lipidA => ADP + H+ + phospho-heptosyl-heptosyl-kdo2-lipidA  (cytosol)

10. heptosyltransferase III (LPS core synthesis), EC 2.4.1.-
   ADP-L-glycero-D-manno-heptose + phospho-heptosyl-heptosyl-kdo2-lipidA => ADP + H+ + heptosyl-phospho-heptosyl-heptosyl-kdo2-lipidA  (cytosol)

11. LPS heptose kinase II (LPS core synthesis), EC 2.7.1.167
   ATP + heptosyl-phospho-heptosyl-heptosyl-kdo2-lipidA => ADP + H+ + phospho-heptosyl-phospho-heptosyl-heptosyl-kdo2-lipidA  (cytosol)

12. 3-deoxy-D-manno-octulosonic acid transferase III (LPS core biosynthesis), EC 2.4.99.12
   CMP-3-deoxy-D-manno-octulosonate + phospho-heptosyl-phospho-heptosyl-heptosyl-kdo2-lipidA => CMP + H+ + kdo-phospho-heptosyl-phospho-heptosyl-heptosyl-kdo2-lipidA  (cytosol)

13. rhamnosyltransferase I (LPS core biosynthesis), EC 2.4.1.-
   dTDP-L-rhamnose + kdo-phospho-heptosyl-phospho-heptosyl-heptosyl-kdo2-lipidA => dTDP + H+ + inner core oligosaccharide lipid A (E coli)  (cytosol)

14. glucosyltransferase I (LPS core synthesis), EC 2.4.1.-
   inner core oligosaccharide lipid A (E coli) + UDPglucose => glucosyl-inner core oligosaccharide lipid A + H+ + UDP  (cytosol)

15. galactosyltransferase I (LPS core synthesis), EC 2.4.1.-
   glucosyl-inner core oligosaccharide lipid A + UDPglucose => galactosyl-glucosyl-inner core oligosaccharide lipid A + H+ + UDP  (cytosol)

16. glucosyltransferase II (LPS core synthesis), EC 2.4.1.-
   galactosyl-glucosyl-inner core oligosaccharide lipid A + UDPglucose => glucosyl-galactosyl-glucosyl-inner core oligosaccharide lipid A + H+ + UDP  (cytosol)

17. glucosyltransferase III (LPS core synthesis), EC 2.4.1.-
   glucosyl-galactosyl-glucosyl-inner core oligosaccharide lipid A + UDPglucose => glucosyl-glucosyl-galactosyl-glucosyl-inner core oligosaccharide lipid A + H+ + UDP  (cytosol)

18. heptosyltransferase IV (LPS core synthesis), EC 2.4.1.56
   ADP-L-glycero-D-manno-heptose + glucosyl-glucosyl-galactosyl-glucosyl-inner core oligosaccharide lipid A => ADP + core oligosaccharide lipid A + H+  (cytosol)

19. 3-deoxy-D-manno-octulosonic acid transferase, EC 2.4.99.12
   CMP-3-deoxy-D-manno-octulosonate + 2,3,23-Tetrakis(beta-hydroxymyristoyl)-D-glucosaminyl-1,6-beta-D-glucosamine 1,4-bisphosphate => CMP + H+ + KDO-lipid IV(A)  (cytosol)

20. sedoheptulose 7-phosphate isomerase (reversible), EC 5.3.1.-
   Sedoheptulose 7-phosphate <=> D-Glycero-D-manno-heptose 7-phosphate  (cytosol)

21. D-glycero-D-manno-heptose 7-phosphate kinase, EC 2.7.1.167, 2.7.7.70
   ATP + D-Glycero-D-manno-heptose 7-phosphate => ADP + D-Glycero-D-manno-heptose 1,7-bisphosphate + H+  (cytosol)

22. D-glycero-D-manno-heptose 1,7-bisphosphate phosphatase, EC 3.1.3.82, 3.1.3.83
   D-Glycero-D-manno-heptose 1,7-bisphosphate + H2O => D-Glycero-D-manno-heptose 1-phosphate + phosphate  (cytosol)

23. D-glycero-D-manno-hepose 1-phosphate adenyltransferase, EC 2.7.1.167, 2.7.7.70
   ATP + D-Glycero-D-manno-heptose 1-phosphate + H+ => ADP-D-glycero-D-manno-heptose + Diphosphate  (cytosol)

24. ADP-D-glycero-D-manno-heptose epimerase, EC 5.1.3.20
   ADP-D-glycero-D-manno-heptose => ADP-L-glycero-D-manno-heptose  (cytosol)

25. dTDP-4-dehydrorhamnose reductase, reversible, EC 1.1.1.133
   dTDP-4-dehydro-6-deoxy-L-mannose(2-) + H+ + NADPH <=> dTDP-L-rhamnose + NADP+  (cytosol)

26. UDP-3-O-acetylglucosamine deacetylase, EC 3.5.1.108
   H2O + UDP-3-O-(3-hydroxytetradecanoyl)-N-acetylglucosamine => Acetate + UDP-3-O-(3-hydroxytetradecanoyl)-D-glucosamine  (cytosol)
   Genes: ABBFA_RS00755

27. UDP-3-O-(3-hydroxymyristoyl)glucosamine acyltransferase, EC 2.3.1.191
   (R)-3-Hydroxytetradecanoyl-[acyl-carrier protein] + UDP-3-O-(3-hydroxytetradecanoyl)-D-glucosamine => acyl carrier protein + H+ + UDP-2,3-bis(3-hydroxytetradecanoyl)glucosamine  (cytosol)
   Genes: ABBFA_RS07340

28. Lipid A disaccaride synthase, EC 2.4.1.182
   2,3-Bis(3-hydroxytetradecanoyl)-beta-D-glucosaminyl 1-phosphate + UDP-2,3-bis(3-hydroxytetradecanoyl)glucosamine => H+ + Lipid A Disaccharide + UDP  (cytosol)
   Genes: ABBFA_RS09050

29. Tetraacyldisaccharide 4kinase, EC 2.7.1.130
   ATP + Lipid A Disaccharide => ADP + H+ + 2,3,23-Tetrakis(beta-hydroxymyristoyl)-D-glucosaminyl-1,6-beta-D-glucosamine 1,4-bisphosphate  (cytosol)
   Genes: ABBFA_RS09515

30. UDP-sugar hydrolase, EC 3.6.1.45
   H2O + UDP-2,3-bis(3-hydroxytetradecanoyl)glucosamine => 2 H+ + 2,3-Bis(3-hydroxytetradecanoyl)-beta-D-glucosaminyl 1-phosphate + UMP  (cytosol)
   Genes: ABBFA_RS06725

Subsystem: Lipopolysaccharide biosynthesis